Pentose phosphate pathway in Prevotella brevis ATCC 19188
Subsystem of EMBL GEMs Prevotella brevis ATCC 19188, a genome-scale metabolic model of Prevotella brevis ATCC 19188. It holds 8 reactions and 6 genes.
The model file names no subsystems; reactions are grouped by the subsystem or pathway that their identifiers have in BiGG, VMH, KEGG or MetaCyc, so a group may be only a fragment of its pathway.

1. 2-dehydro-3-deoxy-phosphogluconate aldolase, EC 4.1.2.55
   2-Dehydro-3-deoxy-D-gluconate 6-phosphate => Glyceraldehyde 3-phosphate + Pyruvate  (cytosol)
   Genes: WP_027450301.1

2. Transketolase, EC 2.2.1.1
   Alpha-D-Ribose 5-phosphate + D-Xylulose 5-phosphate <=> Glyceraldehyde 3-phosphate + Sedoheptulose 7-phosphate  (cytosol)
   Genes: WP_027449734.1

3. Transketolase, EC 2.2.1.1
   D-Erythrose 4-phosphate + D-Xylulose 5-phosphate <=> D-Fructose 6-phosphate + Glyceraldehyde 3-phosphate  (cytosol)
   Genes: WP_027449734.1

4. Phosphofructokinase (s7p), EC 2.7.1.11
   ATP + Sedoheptulose 7-phosphate => ADP + H+ + Sedoheptulose 1,7-bisphosphate  (cytosol)
   Genes: WP_027449864.1

5. Sedoheptulose 1,7-bisphosphate D-glyceraldehyde-3-phosphate-lyase, EC 4.1.2.13
   Sedoheptulose 1,7-bisphosphate <=> Dihydroxyacetone phosphate + D-Erythrose 4-phosphate  (cytosol)

6. Glucose 6 phosphate isomerase, EC 5.3.1.9
   D-Glucose 6-phosphate <=> Beta D glucose 6 phosphate  (cytosol)
   Genes: WP_027450888.1

7. Ribose-5-phosphate isomerase, EC 5.3.1.6
   Alpha-D-Ribose 5-phosphate <=> D-Ribulose 5-phosphate  (cytosol)
   Genes: WP_027456143.1

8. Ribulose 5-phosphate 3-epimerase, EC 5.1.3.1
   D-Ribulose 5-phosphate <=> D-Xylulose 5-phosphate  (cytosol)
   Genes: WP_027450311.1

Genes: WP_027450301.1, WP_027450888.1, WP_027449864.1, WP_027450311.1, WP_027456143.1, WP_027449734.1